Pathway: Biosynthesis of nucleotide sugars - Blastomonas sp. RAC04
KEGG pathway blas01250
Organism: Blastomonas sp. RAC04 (Prokaryotes > Bacteria > Alphaproteobacteria > Blastomonas)
Projected from a reference pathway through KEGG orthologs, so not all of it need apply to this organism.
Class: Pathway map

[UDP-MurNAc biosynthesis, Fru-6P => UDP-MurNAc (module M00995, complete in this genome)]
Step 1: D-Fructose 6-phosphate => D-Glucosamine 6-phosphate. L-Glutamine + D-Fructose 6-phosphate <=> L-Glutamate + D-Glucosamine 6-phosphate (R00768, EC 2.6.1.16). Catalysed by glutamine---fructose-6-phosphate transaminase (isomerizing): glmS (BSY18_3045), glmS (BSY18_59).
Step 2: D-Glucosamine 6-phosphate => alpha-D-Glucosamine 1-phosphate. alpha-D-Glucosamine 1-phosphate <=> D-Glucosamine 6-phosphate (R02060, EC 5.4.2.10). Catalysed by phosphoglucosamine mutase: glmM (BSY18_261).
Step 3: alpha-D-Glucosamine 1-phosphate => N-Acetyl-alpha-D-glucosamine 1-phosphate. Acetyl-CoA + alpha-D-Glucosamine 1-phosphate <=> CoA + N-Acetyl-alpha-D-glucosamine 1-phosphate (R05332, EC 2.3.1.157). Catalysed by bifunctional UDP-N-acetylglucosamine pyrophosphorylase / glucosamine-1-phosphate N-acetyltransferase: glmU (BSY18_57).
Step 4: N-Acetyl-alpha-D-glucosamine 1-phosphate => UDP-N-acetyl-alpha-D-glucosamine. UTP + N-Acetyl-alpha-D-glucosamine 1-phosphate <=> Diphosphate + UDP-N-acetyl-alpha-D-glucosamine (R00416, EC 2.7.7.23). Catalysed by bifunctional UDP-N-acetylglucosamine pyrophosphorylase / glucosamine-1-phosphate N-acetyltransferase: glmU.
Step 5: UDP-N-acetyl-alpha-D-glucosamine => UDP-N-acetyl-3-(1-carboxyvinyl)-D-glucosamine. Phosphoenolpyruvate + UDP-N-acetyl-alpha-D-glucosamine <=> UDP-N-acetyl-3-(1-carboxyvinyl)-D-glucosamine + Orthophosphate (R00660, EC 2.5.1.7). Catalysed by UDP-N-acetylglucosamine 1-carboxyvinyltransferase: murA (BSY18_92).
Step 6: UDP-N-acetyl-3-(1-carboxyvinyl)-D-glucosamine => UDP-N-acetylmuramate. UDP-N-acetylmuramate + NAD+ <=> UDP-N-acetyl-3-(1-carboxyvinyl)-D-glucosamine + NADH + H+ (R03191, EC 1.3.1.98). Catalysed by UDP-N-acetylmuramate dehydrogenase: murB (BSY18_2145). Alternatively: UDP-N-acetylmuramate + NADP+ <=> UDP-N-acetyl-3-(1-carboxyvinyl)-D-glucosamine + NADPH + H+ (R03192, EC 1.3.1.98). Catalysed by UDP-N-acetylmuramate dehydrogenase: murB.

[dTDP-L-Rha biosynthesis, Glc-1P => dTDP-L-Rha (module M00793, complete in this genome)]
Step 1: D-Glucose 1-phosphate => dTDP-glucose. dTTP + D-Glucose 1-phosphate <=> Diphosphate + dTDP-glucose (R02328, EC 2.7.7.24). Catalysed by glucose-1-phosphate thymidylyltransferase: rfbA (BSY18_3059).
Step 2: dTDP-glucose => dTDP-4-oxo-6-deoxy-D-glucose. dTDP-glucose <=> dTDP-4-oxo-6-deoxy-D-glucose + H2O (R06513, EC 4.2.1.46). Catalysed by dTDP-glucose 4,6-dehydratase: rfbB (BSY18_3062).
Step 3: dTDP-4-oxo-6-deoxy-D-glucose <=> dTDP-4-dehydro-beta-L-rhamnose (R06514, EC 5.1.3.13). Catalysed by dTDP-4-dehydrorhamnose 3,5-epimerase: rfbC (BSY18_3060).
Step 4: dTDP-4-dehydro-beta-L-rhamnose => dTDP-L-rhamnose. dTDP-L-rhamnose + NADP+ <=> dTDP-4-dehydro-beta-L-rhamnose + NADPH + H+ (R02777, EC 1.1.1.133). Catalysed by dTDP-4-dehydrorhamnose reductase: rfbD (BSY18_3061).

[GDP-Man biosynthesis, Fru-6P => GDP-Man (module M01000, complete in this genome)]
Step 1: D-Fructose 6-phosphate <=> D-Mannose 6-phosphate. D-Mannose 6-phosphate <=> D-Fructose 6-phosphate (R00772, EC 5.3.1.8). Catalysed by mannose-6-phosphate isomerase: BSY18_3043.
Step 2: D-Mannose 6-phosphate <=> D-Mannose 1-phosphate (R01818, EC 5.4.2.8). Catalysed by phosphomannomutase: BSY18_2959.
Step 3: D-Mannose 1-phosphate => GDP-mannose. GTP + D-Mannose 1-phosphate <=> Diphosphate + GDP-mannose (R00885, EC 2.7.7.13). Catalysed by mannose-1-phosphate guanylyltransferase: BSY18_3042.

[UDP-Gal biosynthesis, Gal => UDP-Gal (module M00554, complete in this genome)]
Step 1: alpha-D-Galactose => alpha-D-Galactose 1-phosphate. ATP + alpha-D-Galactose <=> ADP + alpha-D-Galactose 1-phosphate (R01092, EC 2.7.1.6). Catalysed by galactokinase: galK (BSY18_2891).
Step 2: alpha-D-Galactose 1-phosphate => UDP-alpha-D-galactose. UDP-glucose + alpha-D-Galactose 1-phosphate <=> D-Glucose 1-phosphate + UDP-alpha-D-galactose (R00955, EC 2.7.7.12). Catalysed by UDPglucose--hexose-1-phosphate uridylyltransferase: galT (BSY18_2892).

[UDP-GlcA/GalA biosynthesis, UDP-Glc => UDP-GlcA => UDP-GalA (module M00999, complete in this genome)]
Step 1: UDP-glucose => UDP-glucuronate. UDP-glucose + H2O + 2 NAD+ <=> UDP-glucuronate + 2 NADH + 2 H+ (R00286, EC 1.1.1.22). Catalysed by UDPglucose 6-dehydrogenase: BSY18_2957.
Step 2: UDP-glucuronate <=> UDP-D-galacturonate (R01385, EC 5.1.3.6). Catalysed by UDP-glucuronate 4-epimerase: BSY18_937.

[UDP-ManNAcA biosynthesis, UDP-GlcNAc => UDP-ManNAcA (module M01014, complete in this genome)]
Step 1: UDP-N-acetyl-alpha-D-glucosamine <=> UDP-N-acetyl-D-mannosamine (R00420, EC 5.1.3.14). Catalysed by UDP-N-acetylglucosamine 2-epimerase (non-hydrolysing): BSY18_2958.
Step 2: UDP-N-acetyl-D-mannosamine => UDP-N-acetyl-D-mannosaminouronate. UDP-N-acetyl-D-mannosamine + 2 NAD+ + H2O <=> UDP-N-acetyl-D-mannosaminouronate + 2 NADH + 2 H+ (R03317, EC 1.1.1.336). Catalysed by UDP-N-acetyl-D-mannosaminuronic acid dehydrogenase: BSY18_938.

[UDP-Galf biosynthesis, UDP-Glc => UDP-Galf (module M01004, complete in this genome)]
Step 1: UDP-glucose <=> UDP-alpha-D-galactose (R00291, EC 5.1.3.2). Catalysed by UDP-glucose 4-epimerase: galE (BSY18_2960), BSY18_4088.
Step 2: UDP-alpha-D-galactose <=> UDP-alpha-D-galactofuranose (R00505, EC 5.4.99.9). Catalysed by UDP-galactopyranose mutase: glf (BSY18_2899).

[UDP-Glc biosynthesis, Glc => UDP-Glc (module M00549, partly present)]
Step 1: alpha-D-Glucose => alpha-D-Glucose 6-phosphate. ATP + alpha-D-Glucose <=> ADP + alpha-D-Glucose 6-phosphate (R01786, EC 2.7.1.2). Catalysed by glucokinase: glk (BSY18_2082).
Step 2: alpha-D-Glucose 6-phosphate => D-Glucose 1-phosphate. Reaction R00959. No gene is listed for this step.
Step 3: D-Glucose 1-phosphate => UDP-glucose. UTP + D-Glucose 1-phosphate <=> Diphosphate + UDP-glucose (R00289, EC 2.7.7.9). Catalysed by UTP--glucose-1-phosphate uridylyltransferase: galU (BSY18_2760).

[UDP-MurNAc biosynthesis, anhMurNAc => UDP-MurNAc (module M00996, partly present)]
Step 1: 1,6-Anhydro-N-acetyl-beta-muramate => N-Acetylmuramic acid 6-phosphate. Reaction R12755. No gene is listed for this step.
Step 2: N-Acetylmuramic acid 6-phosphate => N-Acetylmuramate. Reaction R11785. No gene is listed for this step.
Step 3: N-Acetylmuramate => N-Acetylmuramic acid alpha-1-phosphate. N-Acetylmuramate + ATP <=> N-Acetylmuramic acid alpha-1-phosphate + ADP (R11024, EC 2.7.1.221). Catalysed by N-acetylmuramate 1-kinase: BSY18_1296.
Step 4: N-Acetylmuramic acid alpha-1-phosphate => UDP-N-acetylmuramate. N-Acetylmuramic acid alpha-1-phosphate + UTP <=> UDP-N-acetylmuramate + Diphosphate (R11025, EC 2.7.7.99). Catalysed by N-acetyl-alpha-D-muramate 1-phosphate uridylyltransferase: BSY18_1295.

[Further reactions]
* alpha-D-Glucose 6-phosphate <=> D-Fructose 6-phosphate (R13199, EC 5.3.1.9). Catalysed by glucose-6-phosphate isomerase: BSY18_1002.
* UDP-L-arabinose <=> UDP-L-arabinofuranose (R09009, EC 5.4.99.9). Catalysed by UDP-galactopyranose mutase: glf.
* N-Acetyl-D-glucosamine => N-Acetyl-alpha-D-glucosamine 1-phosphate. N-Acetyl-D-glucosamine + ATP <=> N-Acetyl-alpha-D-glucosamine 1-phosphate + ADP (R08968, EC 2.7.1.162, 2.7.1.-). Catalysed by N-acetylmuramate 1-kinase: BSY18_1296.
* D-Fructose => D-Fructose 6-phosphate. ATP + D-Fructose <=> ADP + D-Fructose 6-phosphate (R00760, EC 2.7.1.4). Catalysed by fructokinase: BSY18_3407.

[Modules complete in this genome]
* UDP-Gal biosynthesis, Gal => UDP-Gal (M00554)
* dTDP-L-Rha biosynthesis, Glc-1P => dTDP-L-Rha (M00793)
* UDP-GlcNAc biosynthesis, prokaryotes, Fru-6P => UDP-GlcNAc (M00909)
* UDP-MurNAc biosynthesis, Fru-6P => UDP-MurNAc (M00995)
* UDP-GlcA/GalA biosynthesis, UDP-Glc => UDP-GlcA => UDP-GalA (M00999)
* UDP-ManNAcA biosynthesis, UDP-GlcNAc => UDP-ManNAcA (M01014)
* UDP-Galf biosynthesis, UDP-Glc => UDP-Galf (M01004)
* GDP-Man biosynthesis, Fru-6P => GDP-Man (M01000)
